431947.7 (emmamglass/Bacterial_Pathogens_GENRE_Database): Lysine degradation
Organism: Porphyromonas gingivalis ATCC 33277
7 reactions and 7 genes.
The model file names no subsystems; reactions are grouped by the subsystem or pathway that their identifiers have in BiGG, VMH, KEGG or MetaCyc, so a group may be only a fragment of its pathway.
The model names genes by KEGG entries, such as pgn:PGN_1163. These are probably homologs, not this organism's own genes.

1. L-3-Aminobutyryl-CoA ammonia-lyase (rxn02170_c), EC 4.3.1.14
   L-3-Aminobutyryl-CoA => NH3 + Crotonyl-CoA  (cytosol)
   Genes: pgn:PGN_1163

2. Butanoyl-CoA:acetoacetate CoA-transferase (rxn00994_c), EC 2.8.3.9
   Acetoacetate + Butyryl-CoA <=> Butyrate + Acetoacetyl-CoA  (cytosol)
   Genes: pgn:PGN_1171 or pgi:PG_1066

3. D-2,6-Diaminohexanoic acid 5,6-aminomutase (rxn02045_c), EC 5.4.3.4
   D-Lysine <=> 2,5-Diaminohexanoate  (cytosol)
   Genes: pgn:PGN_1170 or pgn:PGN_1169

4. L-Lysine 2,3-aminomutase (rxn00321_c), EC 5.4.3.2
   L-Lysine <=> L-beta-Lysine  (cytosol)
   Genes: pgi:PG_1070

5. (3S)-3,6-Diaminohexanoate 5,6-aminomutase (rxn02344_c), EC 5.4.3.3
   L-beta-Lysine <=> (3S,5S)-3,5-Diaminocaproate  (cytosol)
   Genes: pgn:PGN_1170 or pgn:PGN_1169

6. L-erythro-3,5-diaminohexanoate:NAD+ oxidoreductase (deaminating) (rxn02403_c), EC 1.4.1.11
   H2O + NAD + (3S,5S)-3,5-Diaminocaproate <=> (S)-5-Amino-3-oxohexanoate + NADH + NH3 + H+  (cytosol)
   Genes: pgi:PG_1069

7. L-Lysine Carboxy-Lyase (Cadaverine-Forming) (rxn00322_c), EC 4.1.1.18
   L-Lysine + H+ => Cadaverine + CO2  (cytosol)

Genes: pgn:PGN_1163, pgn:PGN_1171, pgi:PG_1066, pgn:PGN_1170, pgn:PGN_1169, pgi:PG_1070, pgi:PG_1069